Cardiolipin Biosynthesis CL(16:1(9Z)/22:5(7Z,10Z,13Z,16Z,19Z)/18:4(6Z,9Z,12Z,15Z)/18:4(6Z,9Z,12Z,15Z)) (SMP0288959)

Organism: Mus musculus
Category: Metabolite Pathway / Metabolic

Reactions among these elements:
1. Dihydroxyacetone phosphate + NADH => Glycerol 3-phosphate + NAD; catalysed by Glycerol-3-phosphate dehydrogenase [NAD(+)], cytoplasmic (Gpd1)
2. LysoPA(16:1(9Z)/0:0) + Clupanodonoyl-CoA => PA(16:1(9Z)/22:5(7Z,10Z,13Z,16Z,19Z)) + Coenzyme A; catalysed by 1-Acyl-sn-glycerol-3-phosphate acyltransferase epsilon (Agpat5)
3. Cytidine triphosphate + PA(16:1(9Z)/22:5(7Z,10Z,13Z,16Z,19Z)) => Pyrophosphate + CDP-DG(16:1(9Z)/22:5(7Z,10Z,13Z,16Z,19Z)); catalysed by Phosphatidate cytidylyltransferase 2 (Cds2)
4. CDP-DG(16:1(9Z)/22:5(7Z,10Z,13Z,16Z,19Z)) + Glycerol 3-phosphate => PGP(16:1(9Z)/22:5(7Z,10Z,13Z,16Z,19Z)) + Cytidine monophosphate; catalysed by CDP-diacylglycerol--glycerol-3-phosphate 3-phosphatidyltransferase, mitochondrial (Pgs1)

Proteins:
Glycerol-3-phosphate dehydrogenase [NAD(+)], cytoplasmic (Gpd1, P13707); Glycerol-3-phosphate dehydrogenase [NAD(+)], cytoplasmic (Gpd1, Q5DTS5); 1-Acyl-sn-glycerol-3-phosphate acyltransferase epsilon (Agpat5, Q9D1E8); 1-acyl-sn-glycerol-3-phosphate acyltransferase epsilon (Agpat5, Q8CGN6); Phosphatidate cytidylyltransferase 2 (Cds2, Q99L43); Phosphatidate cytidylyltransferase 2 (Cds2, Q6NSU1); CDP-diacylglycerol--glycerol-3-phosphate 3-phosphatidyltransferase, mitochondrial (Pgs1, Q8BHF7); CDP-diacylglycerol--glycerol-3-phosphate 3-phosphatidyltransferase, mitochondrial (Pgs1, Q8R4R7); Phosphatidylglycerophosphatase and protein-tyrosine phosphatase 1 (Ptpmt1, Q66GT5); Phosphatidylglycerophosphatase and protein-tyrosine phosphatase 1 (Ptpmt1, Q9D622); Glycerol-3-phosphate acyltransferase; Cardiolipin synthase

Genes in the diagram:
Gpam, Crls1

Metabolites:
CDP-DG(16:1(9Z)/22:5(7Z,10Z,13Z,16Z,19Z)); Clupanodonoyl-CoA; Coenzyme A; Cytidine monophosphate; Cytidine triphosphate; Dihydroxyacetone phosphate; Glycerol 3-phosphate; Hydrogen Ion; LysoPA(16:1(9Z)/0:0); NAD; NADH; PA(16:1(9Z)/22:5(7Z,10Z,13Z,16Z,19Z)); PG(16:0/16:0); PGP(16:1(9Z)/22:5(7Z,10Z,13Z,16Z,19Z)); Phosphate; Pyrophosphate; Water

Summary:
Cardiolipin (CL) is an important component of the inner mitochondrial membrane where it constitutes about 20% of the total lipid composition. It is essential for the optimal function of numerous enzymes that are involved in mitochondrial energy metabolism (Wikipedia). Cardiolipin biosynthesis occurs mainly in the mitochondria, but there also exists an alternative synthesis route for CDP-diacylglycerol that takes place in the endoplasmic reticulum. This second route may supplement this pathway. All membrane-localized enzymes are coloured dark green in the image. First, dihydroxyacetone phosphate (or glycerone phosphate) from glycolysis is used by the cytosolic enzyme glycerol-3-phosphate dehydrogenase [NAD(+)] to synthesize sn-glycerol 3-phosphate. Second, the mitochondrial outer membrane enzyme glycerol-3-phosphate acyltransferase esterifies an acyl-group to the sn-1 position of sn-glycerol 3-phosphate to form 1-acyl-sn-glycerol 3-phosphate (lysophosphatidic acid or LPA). Third, the enzyme 1-acyl-sn-glycerol-3-phosphate acyltransferase converts LPA into phosphatidic acid (PA or 1,2-diacyl-sn-glycerol 3-phosphate) by esterifying an acyl-group to the sn-2 position of the glycerol backbone. PA is then transferred to the inner mitochondrial membrane to continue cardiolipin synthesis. Fourth, magnesium-dependent phosphatidate cytidylyltransferase catalyzes the conversion of PA into CDP-diacylglycerol. Fifth, CDP-diacylglycerol--glycerol-3-phosphate 3-phosphatidyltransferase synthesizes phosphatidylglycerophosphate (PGP). Sixth, phosphatidylglycerophosphatase and protein-tyrosine phosphatase dephosphorylates PGP to form phosphatidylglycerol (PG). Last, cardiolipin synthase catalyzes the synthesis of cardiolipin by transferring a phosphatidyl group from a second CDP-diacylglycerol to PG. It requires a divalent metal cation cofactor.

References:
PMID 3027100, PMID 3755721, PMID 3015943, PMID 1721057, PMID 16682971, PMID 16141072